# 2-Oxocarboxylic acid metabolism - Chryseobacterium arthrosphaerae
KEGG pathway carh01210
Organism: Chryseobacterium arthrosphaerae (Prokaryotes > Bacteria > Bacteroidota > Chryseobacterium)
Genes are placed on KEGG's reference pathway by orthology. The organism may not use every step.
Class: Pathway map

## Valine/isoleucine biosynthesis, pyruvate => valine / 2-oxobutanoate => isoleucine (module M00019, complete in this genome)
1. Pyruvate => (S)-2-Acetolactate. (S)-2-Acetolactate + CO2 <=> 2 Pyruvate (R00226, EC 2.2.1.6). Catalysed by acetolactate synthase I/II/III large subunit: ilvB (EGY05_04360); acetolactate synthase I/III small subunit: EGY05_04365.
2. (S)-2-Acetolactate <=> 3-Hydroxy-3-methyl-2-oxobutanoic acid (R05071, EC 1.1.1.86). Catalysed by ketol-acid reductoisomerase: ilvC (EGY05_04370).
3. 3-Hydroxy-3-methyl-2-oxobutanoic acid => (R)-2,3-Dihydroxy-3-methylbutanoate. (R)-2,3-Dihydroxy-3-methylbutanoate + NADP+ <=> 3-Hydroxy-3-methyl-2-oxobutanoic acid + NADPH + H+ (R04440, EC 1.1.1.86). Catalysed by ketol-acid reductoisomerase: ilvC.
Alternative to steps 2-3: (S)-2-Acetolactate => (R)-2,3-Dihydroxy-3-methylbutanoate. (R)-2,3-Dihydroxy-3-methylbutanoate + NADP+ <=> (S)-2-Acetolactate + NADPH + H+ (R04439, EC 1.1.1.86). Catalysed by ketol-acid reductoisomerase: ilvC.
4. (R)-2,3-Dihydroxy-3-methylbutanoate => 3-Methyl-2-oxobutanoic acid. (R)-2,3-Dihydroxy-3-methylbutanoate <=> 3-Methyl-2-oxobutanoic acid + H2O (R04441, EC 4.2.1.9). Catalysed by dihydroxy-acid dehydratase: ilvD (EGY05_04355).
5. 3-Methyl-2-oxobutanoic acid <=> L-Valine. L-Valine + 2-Oxoglutarate <=> 3-Methyl-2-oxobutanoic acid + L-Glutamate (R01214, EC 2.6.1.42). Catalysed by branched-chain amino acid aminotransferase: ilvE (EGY05_04350), EGY05_07080.
6. New starting compound: 2-Oxobutanoate => (S)-2-Aceto-2-hydroxybutanoate. Pyruvate + 2-Oxobutanoate <=> (S)-2-Aceto-2-hydroxybutanoate + CO2 (R08648, EC 2.2.1.6). Catalysed by acetolactate synthase I/II/III large subunit: ilvB; acetolactate synthase I/III small subunit: EGY05_04365.
7. (S)-2-Aceto-2-hydroxybutanoate <=> (R)-3-Hydroxy-3-methyl-2-oxopentanoate (R05069, EC 1.1.1.86). Catalysed by ketol-acid reductoisomerase: ilvC.
8. (R)-3-Hydroxy-3-methyl-2-oxopentanoate => (R)-2,3-Dihydroxy-3-methylpentanoate. (R)-2,3-Dihydroxy-3-methylpentanoate + NADP+ <=> (R)-3-Hydroxy-3-methyl-2-oxopentanoate + NADPH + H+ (R05068, EC 1.1.1.86). Catalysed by ketol-acid reductoisomerase: ilvC.
9. (R)-2,3-Dihydroxy-3-methylpentanoate => (S)-3-Methyl-2-oxopentanoic acid. (R)-2,3-Dihydroxy-3-methylpentanoate <=> (S)-3-Methyl-2-oxopentanoic acid + H2O (R05070, EC 4.2.1.9). Catalysed by dihydroxy-acid dehydratase: ilvD.
10. (S)-3-Methyl-2-oxopentanoic acid <=> L-Isoleucine. L-Isoleucine + 2-Oxoglutarate <=> (S)-3-Methyl-2-oxopentanoic acid + L-Glutamate (R02199, EC 2.6.1.42). Catalysed by branched-chain amino acid aminotransferase: ilvE, EGY05_07080.

## Citrate cycle, first carbon oxidation, oxaloacetate => 2-oxoglutarate (module M00010, complete in this genome)
1. Oxaloacetate + Acetyl-CoA => Citrate. Citrate + CoA <=> Acetyl-CoA + H2O + Oxaloacetate (R00351, EC 2.3.3.1). Catalysed by citrate synthase: EGY05_24380.
2. Citrate => Isocitrate. Citrate <=> cis-Aconitate + H2O (R01325, EC 4.2.1.3). Catalysed by aconitate hydratase 2 / 2-methylisocitrate dehydratase: EGY05_20290; aconitate hydratase A / 2-methylisocitrate dehydratase: EGY05_20295. Then: Isocitrate <=> cis-Aconitate + H2O (R01900, EC 4.2.1.3). Catalysed by aconitate hydratase 2 / 2-methylisocitrate dehydratase: EGY05_20290; aconitate hydratase A / 2-methylisocitrate dehydratase: EGY05_20295. Alternatively: Citrate <=> Isocitrate (R01324, EC 4.2.1.3). Catalysed by aconitate hydratase 2 / 2-methylisocitrate dehydratase: EGY05_20290; aconitate hydratase A / 2-methylisocitrate dehydratase: EGY05_20295.
3. Isocitrate => 2-Oxoglutarate. Isocitrate + NADP+ <=> Oxalosuccinate + NADPH + H+ (R01899, EC 1.1.1.42). Catalysed by isocitrate dehydrogenase: EGY05_12095. Then: Oxalosuccinate <=> 2-Oxoglutarate + CO2 (R00268, EC 1.1.1.42). Catalysed by isocitrate dehydrogenase: EGY05_12095. Alternatively: Isocitrate + NADP+ <=> 2-Oxoglutarate + CO2 + NADPH + H+ (R00267, EC 1.1.1.42). Catalysed by isocitrate dehydrogenase: EGY05_12095.

## Leucine biosynthesis, 2-oxoisovalerate => 2-oxoisocaproate (module M00432, complete in this genome)
1. 3-Methyl-2-oxobutanoic acid + Acetyl-CoA => alpha-Isopropylmalate. alpha-Isopropylmalate + CoA <=> Acetyl-CoA + 3-Methyl-2-oxobutanoic acid + H2O (R01213, EC 2.3.3.13). Catalysed by 2-isopropylmalate synthase: EGY05_08680.
2. alpha-Isopropylmalate => (2R,3S)-3-Isopropylmalate. alpha-Isopropylmalate <=> 2-Isopropylmaleate + H2O (R03968, EC 4.2.1.33). Catalysed by 3-isopropylmalate/(R)-2-methylmalate dehydratase large subunit: leuC (EGY05_08685); 3-isopropylmalate/(R)-2-methylmalate dehydratase small subunit: leuD (EGY05_08690). Then: (2R,3S)-3-Isopropylmalate <=> 2-Isopropylmaleate + H2O (R04001, EC 4.2.1.33). Catalysed by 3-isopropylmalate/(R)-2-methylmalate dehydratase large subunit: leuC; 3-isopropylmalate/(R)-2-methylmalate dehydratase small subunit: leuD.
3. (2R,3S)-3-Isopropylmalate => 4-Methyl-2-oxopentanoate. (2R,3S)-3-Isopropylmalate + NAD+ <=> (2S)-2-Isopropyl-3-oxosuccinate + NADH + H+ (R04426, EC 1.1.1.85). Catalysed by 3-isopropylmalate dehydrogenase: leuB (EGY05_08695). Then: 4-Methyl-2-oxopentanoate + CO2 <=> (2S)-2-Isopropyl-3-oxosuccinate (R01652). Non-enzymatic.

## Ornithine biosynthesis, glutamate => ornithine (module M00028, partly present)
1. L-Glutamate => N-Acetyl-L-glutamate. Reaction R00259. No gene is listed for this step.
2. N-Acetyl-L-glutamate => N-Acetyl-L-glutamate 5-phosphate. ATP + N-Acetyl-L-glutamate <=> ADP + N-Acetyl-L-glutamate 5-phosphate (R02649, EC 2.7.2.8). Catalysed by acetylglutamate kinase: argB (EGY05_05925).
3. N-Acetyl-L-glutamate 5-phosphate => N-Acetyl-L-glutamate 5-semialdehyde. N-Acetyl-L-glutamate 5-semialdehyde + Orthophosphate + NADP+ <=> N-Acetyl-L-glutamate 5-phosphate + NADPH + H+ (R03443, EC 1.2.1.38). Catalysed by N-acetyl-gamma-glutamyl-phosphate reductase: EGY05_05910.
4. N-Acetyl-L-glutamate 5-semialdehyde => N-Acetylornithine. N-Acetylornithine + 2-Oxoglutarate <=> N-Acetyl-L-glutamate 5-semialdehyde + L-Glutamate (R02283, EC 2.6.1.11). Catalysed by acetylornithine/N-succinyldiaminopimelate aminotransferase: EGY05_05915, EGY05_16975.
5. N-Acetylornithine => L-Ornithine. N-Acetylornithine + H2O <=> Acetate + L-Ornithine (R00669, EC 3.5.1.16). Catalysed by acetylornithine deacetylase: EGY05_05930.

## Isoleucine biosynthesis, pyruvate => 2-oxobutanoate (module M00535, partly present)
1. Pyruvate => (R)-2-Methylmalate. Reaction R07399. No gene is listed for this step.
2. (R)-2-Methylmalate => 2-Methylmaleate. (R)-2-Methylmalate <=> 2-Methylmaleate + H2O (R03896, EC 4.2.1.35). Catalysed by 3-isopropylmalate/(R)-2-methylmalate dehydratase large subunit: leuC; 3-isopropylmalate/(R)-2-methylmalate dehydratase small subunit: leuD.
3. 2-Methylmaleate => D-erythro-3-Methylmalate. 2-Methylmaleate + H2O <=> D-erythro-3-Methylmalate (R03898, EC 4.2.1.35). Catalysed by 3-isopropylmalate/(R)-2-methylmalate dehydratase large subunit: leuC; 3-isopropylmalate/(R)-2-methylmalate dehydratase small subunit: leuD.
4. D-erythro-3-Methylmalate => 2-Oxobutanoate. 2-Oxobutanoate + CO2 + NADH + H+ <=> D-erythro-3-Methylmalate + NAD+ (R00994, EC 1.1.1.85). Catalysed by 3-isopropylmalate dehydrogenase: leuB.

## Further reactions
L-Aspartate => 4-Phospho-L-aspartate. ATP + L-Aspartate <=> ADP + 4-Phospho-L-aspartate (R00480, EC 2.7.2.4). Catalysed by aspartate kinase: EGY05_15325.
4-Phospho-L-aspartate => L-Aspartate 4-semialdehyde. L-Aspartate 4-semialdehyde + Orthophosphate + NADP+ <=> 4-Phospho-L-aspartate + NADPH + H+ (R02291, EC 1.2.1.11). Catalysed by aspartate-semialdehyde dehydrogenase: EGY05_23375.
Links 2-Oxoglutarate + L-Phenylalanine and L-Glutamate + Phenylpyruvate. L-Phenylalanine + 2-Oxoglutarate <=> Phenylpyruvate + L-Glutamate (R00694, EC 2.6.1.1). Catalysed by aspartate aminotransferase: EGY05_07195, EGY05_09925, EGY05_17330.
Links 2-Oxoglutarate + L-Tyrosine and L-Glutamate + 3-(4-Hydroxyphenyl)pyruvate. L-Tyrosine + 2-Oxoglutarate <=> 3-(4-Hydroxyphenyl)pyruvate + L-Glutamate (R00734, EC 2.6.1.1). Catalysed by aspartate aminotransferase: EGY05_07195, EGY05_09925, EGY05_17330.
2-Oxoglutarate => Succinyl-CoA. 2-Oxoglutarate + CoA + NAD+ <=> Succinyl-CoA + CO2 + NADH + H+ (R08549, EC 1.2.1.105). Catalysed by 2-oxoglutarate dehydrogenase E1 component: EGY05_10430; dihydrolipoyl dehydrogenase: lpdA (EGY05_05685), lpdA (EGY05_10695), lpdA (EGY05_14075); 2-oxoglutarate dehydrogenase E2 component (dihydrolipoamide succinyltransferase): EGY05_10310, odhB (EGY05_10425).
2-Oxoadipate => Glutaryl-CoA. 2-Oxoadipate + CoA + NAD+ <=> Glutaryl-CoA + CO2 + NADH + H+ (R01933, EC 1.2.1.-). Catalysed by dihydrolipoyl dehydrogenase: lpdA; 2-oxoglutarate dehydrogenase E2 component (dihydrolipoamide succinyltransferase): EGY05_10310, odhB.
Pyruvate => Acetyl-CoA. Pyruvate + CoA + NAD+ <=> Acetyl-CoA + CO2 + NADH + H+ (R00209, EC 1.2.1.104). Catalysed by pyruvate dehydrogenase E1 component subunit alpha: pdhA (EGY05_07500); pyruvate dehydrogenase E1 component subunit beta: EGY05_16995; dihydrolipoyl dehydrogenase: lpdA; pyruvate dehydrogenase E2 component (dihydrolipoyllysine-residue acetyltransferase): EGY05_07505.
3-Methyl-2-oxobutanoic acid => 2-Methylpropanoyl-CoA. 3-Methyl-2-oxobutanoic acid + CoA + NAD+ <=> 2-Methylpropanoyl-CoA + CO2 + NADH + H+ (R01210, EC 1.2.1.25). Catalysed by dihydrolipoyl dehydrogenase: lpdA; 2-oxoisovalerate dehydrogenase E1 component: EGY05_04615.
2-Oxobutanoate <=> (S)-2-Aminobutanoate. (S)-2-Aminobutanoate + 2-Oxoglutarate <=> 2-Oxobutanoate + L-Glutamate (R10991, EC 2.6.1.42). Catalysed by branched-chain amino acid aminotransferase: ilvE, EGY05_07080.
(S)-3-Methyl-2-oxopentanoic acid => (S)-2-Methylbutanoyl-CoA. (S)-3-Methyl-2-oxopentanoic acid + CoA + NAD+ <=> (S)-2-Methylbutanoyl-CoA + CO2 + NADH + H+ (R03171, EC 1.2.1.25). Catalysed by dihydrolipoyl dehydrogenase: lpdA; 2-oxoisovalerate dehydrogenase E1 component: EGY05_04615.
Oxaloacetate <=> L-Aspartate. L-Aspartate + 2-Oxoglutarate <=> Oxaloacetate + L-Glutamate (R00355, EC 2.6.1.1). Catalysed by aspartate aminotransferase: EGY05_07195, EGY05_09925, EGY05_17330.
alpha-Isopropylmalate => (2R,3S)-3-Isopropylmalate. (2R,3S)-3-Isopropylmalate <=> alpha-Isopropylmalate (R10170, EC 4.2.1.33). Catalysed by 3-isopropylmalate/(R)-2-methylmalate dehydratase large subunit: leuC; 3-isopropylmalate/(R)-2-methylmalate dehydratase small subunit: leuD.
(2R,3S)-3-Isopropylmalate => 4-Methyl-2-oxopentanoate. (2R,3S)-3-Isopropylmalate + NAD+ <=> 4-Methyl-2-oxopentanoate + CO2 + NADH + H+ (R10052, EC 1.1.1.85). Catalysed by 3-isopropylmalate dehydrogenase: leuB.
4-Methyl-2-oxopentanoate <=> L-Leucine. L-Leucine + 2-Oxoglutarate <=> 4-Methyl-2-oxopentanoate + L-Glutamate (R01090, EC 2.6.1.42). Catalysed by branched-chain amino acid aminotransferase: ilvE, EGY05_07080.
4-Methyl-2-oxopentanoate => 3-Methylbutanoyl-CoA. 4-Methyl-2-oxopentanoate + CoA + NAD+ <=> 3-Methylbutanoyl-CoA + CO2 + NADH + H+ (R01651, EC 1.2.1.25). Catalysed by dihydrolipoyl dehydrogenase: lpdA; 2-oxoisovalerate dehydrogenase E1 component: EGY05_04615.
2-(2'-Methylthio)ethylmalic acid <=> 3-(2'-Methylthio)ethylmalic acid (R08620, EC 4.2.1.170). Catalysed by 3-isopropylmalate/(R)-2-methylmalate dehydratase large subunit: leuC.
Links 2-Oxo-5-methylthiopentanoic acid and Homomethionine. 2-Oxo-5-methylthiopentanoic acid + L-Amino acid <=> Homomethionine + 2-Oxo acid (R08622, EC 2.6.1.-). Catalysed by branched-chain amino acid aminotransferase: ilvE, EGY05_07080.
2-(3'-Methylthio)propylmalic acid <=> 3-(3'-Methylthio)propylmalic acid (R08624, EC 4.2.1.170). Catalysed by 3-isopropylmalate/(R)-2-methylmalate dehydratase large subunit: leuC.
Links 2-Oxo-6-methylthiohexanoic acid and Dihomomethionine. 2-Oxo-6-methylthiohexanoic acid + L-Amino acid <=> Dihomomethionine + 2-Oxo acid (R08626, EC 2.6.1.-). Catalysed by branched-chain amino acid aminotransferase: ilvE, EGY05_07080.
2-(4'-Methylthio)butylmalic acid <=> 3-(4'-Methylthio)butylmalic acid (R08628, EC 4.2.1.170). Catalysed by 3-isopropylmalate/(R)-2-methylmalate dehydratase large subunit: leuC.
2-(5'-Methylthio)pentylmalic acid <=> 3-(5'-Methylthio)pentylmalic acid (R08634, EC 4.2.1.170). Catalysed by 3-isopropylmalate/(R)-2-methylmalate dehydratase large subunit: leuC.
2-(6'-Methylthio)hexylmalic acid <=> 3-(6'-Methylthio)hexylmalic acid (R08641, EC 4.2.1.170). Catalysed by 3-isopropylmalate/(R)-2-methylmalate dehydratase large subunit: leuC.
2-(7'-Methylthio)heptylmalic acid <=> 3-(7'-Methylthio)heptylmalic acid (R08645, EC 4.2.1.170). Catalysed by 3-isopropylmalate/(R)-2-methylmalate dehydratase large subunit: leuC.

## Modules complete in this genome
Valine/isoleucine biosynthesis, pyruvate => valine / 2-oxobutanoate => isoleucine (M00019)
Citrate cycle, first carbon oxidation, oxaloacetate => 2-oxoglutarate (M00010)
Citrate cycle, second carbon oxidation, 2-oxoglutarate => oxaloacetate (M00011)
Leucine biosynthesis, 2-oxoisovalerate => 2-oxoisocaproate (M00432)
Pyruvate oxidation, pyruvate => acetyl-CoA (M00307)
